Threonine and Lysine Metabolism in Aerococcus christensenii CCUG28831
Subsystem of EMBL GEMs Aerococcus christensenii CCUG28831, a genome-scale metabolic model of Aerococcus christensenii CCUG28831. It holds 12 reactions and 8 genes.
The model file names no subsystems; reactions are grouped by the subsystem or pathway that their identifiers have in BiGG, VMH, KEGG or MetaCyc, so a group may be only a fragment of its pathway.

- L-Aspartate + ATP ⇌ 4-Phospho-L-aspartate + ADP in the cytosol. Aspartate kinase (EC 2.7.2.4), encoded by AWM71_RS06210 [WP_060777144_1].
- L-Aspartate 4-semialdehyde + NADP+ + Phosphate ⇌ 4-Phospho-L-aspartate + H+ + NADPH in the cytosol. Aspartate-semialdehyde dehydrogenase (EC 1.2.1.11), encoded by AWM71_RS01655 [WP_060776362_1].
- L-Allo-threonine + NADP+ ⇌ L-2-Amino-3-oxobutanoate + H+ + NADPH in the cytosol. L-allo-threonine dehydrogenase (EC 1.1.1.381), no gene assigned.
- L-Homoserine + NADP+ ⇌ L-Aspartate 4-semialdehyde + H+ + NADPH in the cytosol. Homoserine dehydrogenase (NADPH) (EC 1.1.1.3), encoded by AWM71_RS05855 [WP_060777078_1].
- L-Aspartate 4-semialdehyde + Pyruvate → 2,3-Dihydrodipicolinate + H+ + 2 H2O in the cytosol. Dihydrodipicolinate synthase, no gene assigned.
- 2,3-Dihydrodipicolinate + H+ + NADPH → NADP+ + 2,3,4,5-Tetrahydrodipicolinate in the cytosol. Dihydrodipicolinate reductase (NADPH) (EC 1.3.1.26), encoded by dapB [WP_060776294_1].
- H2O + Succinyl-CoA + 2,3,4,5-Tetrahydrodipicolinate → CoA + N-Succinyl-2-L-amino-6-oxoheptanedioate in the cytosol. Tetrahydrodipicolinate succinylase (EC 2.3.1.117), no gene assigned.
- 2-Oxoglutarate + N-Succinyl-LL-2,6-diaminoheptanedioate ⇌ L-Glutamate + N-Succinyl-2-L-amino-6-oxoheptanedioate in the cytosol. Succinyldiaminopimelate transaminase (EC 2.6.1.17), no gene assigned.
- ATP + L-Homoserine → ADP + H+ + O-Phospho-L-homoserine in the cytosol. Homoserine kinase (EC 2.7.1.39), encoded by thrB [WP_060777079_1].
- H2O + O-Phospho-L-homoserine → Phosphate + L-Threonine in the cytosol. Threonine synthase (EC 4.2.3.1), encoded by WP_082632687.1.
- H2O + N-Succinyl-LL-2,6-diaminoheptanedioate → LL-2,6-Diaminoheptanedioate + Succinate in the cytosol. Succinyl-diaminopimelate desuccinylase (EC 3.5.1.18), encoded by AWM71_RS01845 [WP_060776394_1] or pepV [WP_060776983_1].
- LL-2,6-Diaminoheptanedioate ⇌ Meso-2,6-Diaminoheptanedioate in the cytosol. Diaminopimelate epimerase (EC 5.1.1.7), no gene assigned.

Genes: AWM71_RS01655, AWM71_RS06210, dapB, AWM71_RS05855, thrB, AWM71_RS01845, pepV, WP_082632687.1